1261062.4 (emmamglass/bacterialvaginosis_interactions): Drug metabolism - other enzymes
Organism: Gardnerella pickettii JCP8017A
6 reactions and 5 genes.
The model file names no subsystems; reactions are grouped by the subsystem or pathway that their identifiers have in BiGG, VMH, KEGG or MetaCyc, so a group may be only a fragment of its pathway.
Gene identifiers with a prefix, such as psyt:DSAG12_03462, appear to be sequence matches in KEGG and can belong to other species.

reaction | equation | compartment | EC | gene rule | PMID
rxn11757_c: 5-fluorouridine:phosphate alpha-D-ribosyltransferase | Ribose 1-phosphate + 5-FU → 5-Fluorouridine + Phosphate | cytosol | 2.4.2.3 | psyt:DSAG12_03462 | -
rxn11766_c: 6-Methylthiopurine 5'-Monophosphate Ribonucleotide:Diphosphate Phospho-D-Ribosyltransferase | 6-Methylmercaptopurine + PRPP ⇌ 6-Methylthioinosine-5'-monophosphate + PPi + H+ | cytosol | 2.4.2.8 | gvg:HMPREF0421_20441 | -
rxn11765_c: 6-Thioinosine 5'-Monophosphate:Diphosphate Phospho-D-Ribosyltransferase | Mercaptopurine + PRPP ⇌ 6-Thioinosine 5'-monophosphate + PPi + H+ | cytosol | 2.4.2.8 | gvg:HMPREF0421_20441 | -
rxn11768_c: 6-thioinosine 5'-monophosphate:NAD+ oxidoreductase | NAD + 6-Thioinosine 5'-monophosphate + H2O ⇌ 6-Thioxanthine 5'-monophosphate + NADH + H+ | cytosol | 1.1.1.205 | gvg:HMPREF0421_20943 or gvh:HMPREF9231_0768 | -
rxn11772_c: 6-Thioxanthine 5'-Monophosphate:L-Glutamine Amido-Ligase (Amp-Forming) | H2O + ATP + L-Glutamine + 6-Thioxanthine 5'-monophosphate ⇌ 6-Thioguanosine monophosphate + PPi + AMP + L-Glutamate + 3 H+ | cytosol | 6.3.5.2 | gvh:HMPREF9231_0973 | -
rxn11773_c: 6-Thioguanosine Monophosphate:Diphosphate Phospho-D-Ribosyltransferase | Thioguanine + PRPP ⇌ 6-Thioguanosine monophosphate + PPi + H+ | cytosol | 2.4.2.8 | gvg:HMPREF0421_20441 | -

Genes: gvg:HMPREF0421_20943, gvh:HMPREF9231_0768, psyt:DSAG12_03462, gvg:HMPREF0421_20441, gvh:HMPREF9231_0973